OptFlux repository model iAF1260: Arginine and Proline Metabolism
Organism: Escherichia coli str. K-12 substr. MG1655
44 reactions and 39 genes.

1. acetylornithine deacetylase (ACODA), EC 3.5.1.16
   N2 Acetyl L ornithine + H2O → Acetate + Ornithine  (cytosol)
   Genes: argE [b3957]

2. ornithine carbamoyltransferase (OCBT), EC 2.1.3.3
   Carbamoyl phosphate + Ornithine ⇌ L Citrulline + H + Phosphate  (cytosol)
   Genes: argI [b4254] or argF [b0273]

3. argininosuccinate synthase (ARGSS), EC 6.3.4.5
   L Aspartate + ATP + L Citrulline → AMP + N omega L Arginino succinate + H + Diphosphate  (cytosol)
   Genes: argG [b3172]

4. argininosuccinate lyase (ARGSL), EC 4.3.2.1
   N omega L Arginino succinate ⇌ L Arginine + Fumarate  (cytosol)
   Genes: argH [b3960]

5. arginine decarboxylase (ARGDC), EC 4.1.1.19
   L Arginine + H → Agmatine + CO2  (cytosol)
   Genes: adiA [b4117]

6. agmatinase (AGMT), EC 3.5.3.11
   Agmatine + H2O → Putrescine + Urea  (cytosol)
   Genes: speB [b2937]

7. Putrescine Transaminase (PTRCTA), EC 2.6.1.29
   2 Oxoglutarate + Putrescine → 4 Aminobutanal + L Glutamate  (cytosol)
   Genes: patA [b3073]

8. Aminobutyraldehyde dehydrogenase (ABUTD), EC 1.2.1.19
   4 Aminobutanal + H2O + NAD+ → 4 Aminobutanoate + 2 H + Nicotinamide adenine dinucleotide reduced  (cytosol)
   Genes: patD [b1444]

9. 4 aminobutyrate transaminase (ABTA), EC 2.6.1.19
   4 Aminobutanoate + 2 Oxoglutarate → L Glutamate + Succinic semialdehyde  (cytosol)
   Genes: gabT [b2662] or puuE [b1302]

10. N acetylglutamate synthase (ACGS), EC 2.3.1.1
   Acetyl CoA + L Glutamate → N Acetyl L glutamate + CoA + H  (cytosol)
   Genes: argA [b2818]

11. acetylglutamate kinase (ACGK), EC 2.7.2.8
   N Acetyl L glutamate + ATP → N Acetyl L glutamyl 5 phosphate + ADP  (cytosol)
   Genes: argB [b3959]

12. N acetyl g glutamyl phosphate reductase (AGPR), EC 1.2.1.38
   N Acetyl L glutamate 5 semialdehyde + NADP+ + Phosphate ⇌ N Acetyl L glutamyl 5 phosphate + H + Nicotinamide adenine dinucleotide phosphate reduced  (cytosol)
   Genes: argC [b3958]

13. acetylornithine transaminase (ACOTA), EC 2.6.1.11
   N2 Acetyl L ornithine + 2 Oxoglutarate ⇌ N Acetyl L glutamate 5 semialdehyde + L Glutamate  (cytosol)
   Genes: argD [b3359] or astC [b1748]

14. N acetylornithine deacetylase (NACODA)
   N Acetyl L glutamate 5 semialdehyde + H2O → Acetate + L Glutamate 5 semialdehyde  (cytosol)
   Genes: argE [b3957]

15. L glutamate 5 semialdehyde dehydratase spontaneous (G5SADs)
   L Glutamate 5 semialdehyde → 1 Pyrroline 5 carboxylate + H + H2O  (cytosol)
   Genes: none (spontaneous)

16. 1 pyrroline 5 carboxylate dehydrogenase (P5CD), EC 1.5.1.12
   1 Pyrroline 5 carboxylate + 2 H2O + NAD+ → L Glutamate + H + Nicotinamide adenine dinucleotide reduced  (cytosol)
   Genes: putA [b1014]

17. glutamate 5 kinase (GLU5K), EC 2.7.2.11
   ATP + L Glutamate → ADP + L Glutamate 5 phosphate  (cytosol)
   Genes: proB [b0242]

18. glutamate 5 semialdehyde dehydrogenase (G5SD), EC 1.2.1.41
   L Glutamate 5 phosphate + H + Nicotinamide adenine dinucleotide phosphate reduced → L Glutamate 5 semialdehyde + NADP+ + Phosphate  (cytosol)
   Genes: proA [b0243]

19. 2 keto 4 methylthiobutyrate transamination (UNK3), EC 2.6.1.5, 2.6.1.57
   2 keto 4 methylthiobutyrate + L Glutamate → 2 Oxoglutarate + L Methionine  (cytosol)

20. Succinylornithine transaminase (SOTA), EC 2.6.1.81
   2 Oxoglutarate + N2 Succinyl L ornithine → L Glutamate + N2 Succinyl L glutamate 5 semialdehyde  (cytosol)
   Genes: astC [b1748]

21. Succinylglutamic semialdehyde dehydrogenase (SGSAD), EC 1.2.1.71
   H2O + NAD+ + N2 Succinyl L glutamate 5 semialdehyde → 2 H + Nicotinamide adenine dinucleotide reduced + N2 Succinyl L glutamate  (cytosol)
   Genes: astD [b1746]

22. Succinylglutamate desuccinylase (SGDS), EC 3.5.1.96
   H2O + N2 Succinyl L glutamate → L Glutamate + Succinate  (cytosol)
   Genes: astE [b1744]

23. pyrroline 5 carboxylate reductase (P5CR), EC 1.5.1.2
   1 Pyrroline 5 carboxylate + 2 H + Nicotinamide adenine dinucleotide phosphate reduced → NADP+ + L Proline  (cytosol)
   Genes: proC [b0386]

24. Proline dehydrogenase (PROD2), EC 1.5.99.8
   FAD + L Proline → 1 Pyrroline 5 carboxylate + FADH2 + H  (cytosol)
   Genes: putA [b1014]

25. succinate semialdehyde dehydrogenase NAD (SSALx), EC 1.2.1.24
   H2O + NAD+ + Succinic semialdehyde → 2 H + Nicotinamide adenine dinucleotide reduced + Succinate  (cytosol)

26. succinate semialdehyde dehydrogenase NADP (SSALy), EC 1.2.1.16
   H2O + NADP+ + Succinic semialdehyde → 2 H + Nicotinamide adenine dinucleotide phosphate reduced + Succinate  (cytosol)
   Genes: gabD [b2661]

27. spermidine synthase (SPMS), EC 2.5.1.16
   S Adenosylmethioninamine + Putrescine → 5 Methylthioadenosine + H + Spermidine  (cytosol)
   Genes: speE [b0121]

28. methylthioadenosine nucleosidase (MTAN), EC 3.2.2.16
   5 Methylthioadenosine + H2O → 5 Methylthio D ribose + Adenine  (cytosol)
   Genes: mtn [b0159]

29. 5 methylthioribose kinase (MTRK), EC 2.7.1.100
   5 Methylthio D ribose + ATP → 5 Methylthio 5 deoxy D ribose 1 phosphate + ADP + H  (cytosol)

30. 5 methylthioribose 1 phosphate isomerase (MTRI), EC 5.3.1.23
   5 Methylthio 5 deoxy D ribose 1 phosphate ⇌ 5 Methylthio 5 deoxy D ribulose 1 phosphate  (cytosol)

31. 5 Methylthio 5 deoxy D ribulose 1 phosphate dehydratase (MDRPD), EC 4.2.1.109
   5 Methylthio 5 deoxy D ribulose 1 phosphate → 2 3 diketo 5 methylthio 1 phosphopentane + H2O  (cytosol)

32. 2 3 diketo 5 methylthio 1 phosphopentane degradation reaction (DKMPPD)
   2 3 diketo 5 methylthio 1 phosphopentane + H2O + O2 → 2 keto 4 methylthiobutyrate + Formate + 2 H + Phosphate  (cytosol)

33. 2 3 diketo 5 methylthio 1 phosphopentane degradation reaction (DKMPPD3)
   2 3 diketo 5 methylthio 1 phosphopentane + 3 H2O + 2 NAD+ → 2 keto 4 methylthiobutyrate + Formate + 4 H + 2 Nicotinamide adenine dinucleotide reduced + Phosphate  (cytosol)

34. Glutathionylspermidine synthetase (GSPMDS), EC 6.3.1.8
   ATP + Reduced glutathione + Spermidine → ADP + Glutathionylspermidine + H + Phosphate  (cytosol)
   Genes: gss [b2988]

35. Glutathionylspermidine amidase (GSPMDA), EC 3.5.1.78
   Glutathionylspermidine + H2O → Reduced glutathione + Spermidine  (cytosol)
   Genes: gss [b2988]

36. Spermidine acetyltransferase (SPMDAT1), EC 2.3.1.57
   Acetyl CoA + Spermidine → N1 Acetylspermidine + CoA + H  (cytosol)
   Genes: speG [b1584]

37. Spermidine acetyltransferase N8 (SPMDAT2), EC 2.3.1.57
   Acetyl CoA + Spermidine → CoA + H + N8 Acetylspermidine  (cytosol)
   Genes: speG [b1584]

38. Arginine succinyltransferase (AST), EC 2.3.1.109
   L Arginine + Succinyl CoA → CoA + H + N2 Succinyl L arginine  (cytosol)
   Genes: astA [b1747]

39. Succinylarginine dihydrolase (SADH), EC 2.6.1.69
   2 H + 2 H2O + N2 Succinyl L arginine → CO2 + 2 Ammonium + N2 Succinyl L ornithine  (cytosol)
   Genes: astB [b1745]

40. Ornithine Decarboxylase (ORNDC), EC 4.1.1.17
   H + Ornithine → CO2 + Putrescine  (cytosol)
   Genes: speC [b2965] or speF [b0693]

41. adenosylmethionine decarboxylase (ADMDC), EC 4.1.1.50
   S Adenosyl L methionine + H → S Adenosylmethioninamine + CO2  (cytosol)
   Genes: speD [b0120]

42. aminopeptidase pro gly (AMPTASEPG), EC 3.4.11.2
   H2O + L Prolinylglycine → Glycine + L Proline  (cytosol)
   Genes: pepB [b2523] or pepA [b4260] or pepD [b0237] or pepN [b0932]

43. arginine decarboxylase (ARGDCpp), EC 4.1.1.19
   L Arginine + H → Agmatine + CO2  (periplasm)
   Genes: speA [b2938]

44. carbamoyl phosphate synthase glutamine hydrolysing (CBPS), EC 6.3.5.5
   2 ATP + L Glutamine + H2O + Bicarbonate → 2 ADP + Carbamoyl phosphate + L Glutamate + 2 H + Phosphate  (cytosol)
   Genes: carA [b0032] and carB [b0033]

Genes: gabT, puuE, patD, argB, argA, argE, argD, astC, speD, speB, argC, pepB, pepA, pepD, pepN, adiA, speA, argH, argG, astA, carA, carB, proA, proB, gss, mtn, argI, argF, speC, speF, putA, proC, patA, astB, astE, astD, speG, speE, gabD